AGORA2 Escherichia coli P0302308 1: Folate metabolism
Organism: Escherichia coli P0302308 1
24 reactions and 20 genes.

1. 4-amino-4-deoxychorismate synthase (ADCS), EC 2.6.1.85
   chorismate + L-glutamine => 4-amino-4-deoxychorismate + L-glutamate  (cytosol)
   Genes: 1116153.3.2681_22.peg or 1116153.3.4425_21.peg

2. 4-aminobenzoate synthase (ADCL), EC 4.1.3.38
   4-amino-4-deoxychorismate => 4-Aminobenzoate + H+ + Pyruvate  (cytosol)
   Genes: 1116153.3.1979.peg

3. dihydropteroate synthase (DHPS), EC 2.5.1.15
   2-Amino-4-hydroxy-6-hydroxymethyl-7,8-dihydropteridine + 4-Aminobenzoate => Dihydropteroate + H2O  (cytosol)
   Genes: ECP03023081_RS20800

4. dihydrofolate synthase (DHFS), EC 6.3.2.12
   ATP + Dihydropteroate + L-glutamate => ADP + 7,8-Dihydrofolate + H+ + phosphate  (cytosol)
   Genes: 1116153.3.3187_11_19.peg

5. dihydrofolate reductase (DHFOR2), EC 1.5.1.3
   7,8-Dihydrofolate + NADP+ <=> Folate + NADPH  (cytosol)
   Genes: ECP03023081_RS12415 or ECP03023081_RS02855

6. Dihydrofolate Reductase (DHFR), EC 1.5.1.3
   7,8-Dihydrofolate + H+ + NADPH <=> NADP+ + 5,6,7,8-Tetrahydrofolate  (cytosol)
   Genes: 1116153.3.564_12.peg

7. TetrahydrofolateL-glutamate gamma-ligase (ADP-forming) (FPGS_tm), EC 6.3.2.17
   ATP + L-glutamate + 5,6,7,8-Tetrahydrofolate => ADP + H+ + phosphate + Tetrahydrofolyl-[Glu](2)  (cytosol)
   Genes: 1116153.3.3187_11_19.peg

8. dihydropteroate synthase (FOLD3), EC 2.5.1.15
   2-Amino-4-hydroxy-6-hydroxymethyl-7,8-dihydropteridine diphosphate + 4-Aminobenzoate => Dihydropteroate + Diphosphate  (cytosol)
   Genes: 1116153.3.100.peg or 1116153.3.4144.peg

9. Folylpolyglutamate Synthetase (10Fthf) (FPGS7), EC 6.3.2.17
   10-Formyltetrahydrofolate + ATP + 4 L-glutamate => 10-formyltetrahydrofolate-[Glu](5) + ADP + 3 H2O + H+ + phosphate  (cytosol)
   Genes: ECP03023081_RS16060 and ECP03023081_RS16060

10. alkaline phosphatase (Dihydroneopterin) (AKP1), EC 3.1.3.1
   7,8-dihydroneopterin 3-triphosphate(4-) + 3 H2O => Dihydroneopterin + 2 H+ + 3 phosphate  (cytosol)
   Genes: ECP03023081_RS04850

11. dihydroneopterin aldolase (DHNPA), EC 4.1.2.25
   Dihydroneopterin => 2-Amino-4-hydroxy-6-hydroxymethyl-7,8-dihydropteridine + glycolaldehyde  (cytosol)
   Genes: 1116153.3.4015_7.peg

12. 2-amino-4-hydroxy-6-hydroxymethyldihydropteridine diphosphokinase (HPPK), EC 2.7.6.3
   2-Amino-4-hydroxy-6-hydroxymethyl-7,8-dihydropteridine + ATP => 2-Amino-4-hydroxy-6-hydroxymethyl-7,8-dihydropteridine diphosphate + AMP + H+  (cytosol)
   Genes: 1116153.3.681.peg

13. Meso-diaminopimelate D-dehydrogenase (DAPMDH), EC 1.4.1.16
   meso-2,6-Diaminoheptanedioate + H2O + NADP+ <=> H+ + L-2-Amino-6-oxopimelate + NADPH + Ammonium  (cytosol)
   Genes: 1116153.3.3752.peg

14. Dihydroneopterin triphosphate pyrophosphatase (DNTPPA), EC 3.6.1.-
   7,8-dihydroneopterin 3-triphosphate(4-) + H2O => Dihydroneopterin monophosphate + H+ + Diphosphate  (cytosol)

15. Dihydroneopterin monophosphate dephosphorylase (DNMPPA), EC 3.6.1.-
   Dihydroneopterin monophosphate + H2O => Dihydroneopterin + phosphate  (cytosol)

16. 5-Formethyltetrahydrofolate Cyclo-Ligase (FTHFCL), EC 6.3.3.2
   5-formyltetrahydrofolate(2-) + ATP => ADP + 5,10-Methenyltetrahydrofolate + phosphate  (cytosol)
   Genes: ECP03023081_RS19300

17. Methenyltetrahydrofolate Cyclohydrolase (MTHFC), EC 3.5.4.9
   H2O + 5,10-Methenyltetrahydrofolate <=> 10-Formyltetrahydrofolate + H+  (cytosol)
   Genes: ECP03023081_RS05595 and ECP03023081_RS05595

18. formyltetrahydrofolate deformylase (FTHFD), EC 3.5.1.10
   10-Formyltetrahydrofolate + H2O => Formate + H+ + 5,6,7,8-Tetrahydrofolate  (cytosol)
   Genes: ECP03023081_RS10585

19. Methylenetetrahydrofolate Dehydrogenase (NADP) (MTHFD), EC 1.5.1.5
   5,10-Methylenetetrahydrofolate + NADP+ <=> 5,10-Methenyltetrahydrofolate + NADPH  (cytosol)
   Genes: ECP03023081_RS05595 and ECP03023081_RS05595

20. methylenetetrahydrofolate reductase NADPH2 (METFR), EC 1.5.1.20
   5-Methyltetrahydrofolate + NADP+ <=> 2 H+ + 5,10-Methylenetetrahydrofolate + NADPH  (cytosol)
   Genes: ECP03023081_RS24715

21. GTP 7, 8-8, 9-Dihydrolase (r0120), EC 3.5.4.16
   GTP + H2O => Formamidopyrimidine nucleoside triphosphate  (cytosol)
   Genes: ECP03023081_RS15275

22. Formamidopyrimidine Nucleoside Triphosphate 7, 8-8, 9-Dihydrolase (r0775), EC 3.5.4.16
   Formamidopyrimidine nucleoside triphosphate + H2O => 2,5-Diaminopyrimidine nucleoside triphosphate + Formate + H+  (cytosol)
   Genes: ECP03023081_RS15275

23. GTP 7, 8-8, 9-Dihydrolase (r0777), EC 3.5.4.16
   2,5-Diaminopyrimidine nucleoside triphosphate => 2,5-Diamino-6-(5-triphosphoryl-3,4-trihydroxy-2-oxopentyl)- amino-4-oxopyrimidine  (cytosol)
   Genes: ECP03023081_RS15275

24. 2-Amino-4-Hydroxy-6- (Erythro-1, 2, 3-Trihydroxypropyl) Dihydropteridine Triphosphate 7, 8-8, 9-Dihydrolase (r0708), EC 3.5.4.16
   7,8-dihydroneopterin 3-triphosphate(4-) + H2O => 2,5-Diamino-6-(5-triphosphoryl-3,4-trihydroxy-2-oxopentyl)- amino-4-oxopyrimidine  (cytosol)
   Genes: ECP03023081_RS15275

Genes: 1116153.3.1979.peg, 1116153.3.2681_22.peg, 1116153.3.4425_21.peg, ECP03023081_RS04850, 1116153.3.3752.peg, ECP03023081_RS12415, ECP03023081_RS02855, 1116153.3.564_12.peg, 1116153.3.3187_11_19.peg, 1116153.3.4015_7.peg, ECP03023081_RS20800, 1116153.3.100.peg, 1116153.3.4144.peg, ECP03023081_RS16060, ECP03023081_RS19300, ECP03023081_RS10585, 1116153.3.681.peg, ECP03023081_RS24715, ECP03023081_RS05595, ECP03023081_RS15275